One subsystem of Model Exported from COBRA Toolbox (emilpaulitz/PCM), a genome-scale metabolic model of an organism or community that the file does not name: 6 reactions and 3 genes.

reaction | equation | compartment | EC | gene rule | PMID
13-lipoperoxidase | O2, oxygen [chloroplast] + [FA0101] FA 18:3(9Z,12Z,15Z) [chloroplastMembrane] -> [FA0200] FA 18:3;O2 [(9Z,11E,15Z)-(13S)-Hydroperoxyoctadeca-9,11,15-trienoate] [chloroplastMembrane] | several | 1.13.11.12 | ATKyr_1_1G60260 | -
13-lipoperoxidase | O2, oxygen [chloroplast] + [FA0101] FA 18:3(9Z,12Z,15Z) [chloroplastMembrane] -> [FA0200] FA 18:3;O2 [(9Z,11E,15Z)-(13S)-Hydroperoxyoctadeca-9,11,15-trienoate] [chloroplastMembrane] | several | 1.13.11.12 | ATKyr_1_1G64950 | -
13-lipoperoxidase | O2, oxygen [chloroplast] + [FA0101] FA 18:3(9Z,12Z,15Z) [chloroplastMembrane] -> [FA0200] FA 18:3;O2 [(9Z,11E,15Z)-(13S)-Hydroperoxyoctadeca-9,11,15-trienoate] [chloroplastMembrane] | several | 1.13.11.12 | ATKyr_1_3G41030 | -
rxn07654 | O2, oxygen + (9Z,12Z,15Z)-Octadecatrienoic acid -> 9(S)-HPOT | chloroplast | - | ATKyr_1_1G60260 | -
rxn07654 | O2, oxygen + (9Z,12Z,15Z)-Octadecatrienoic acid -> 9(S)-HPOT | chloroplast | - | ATKyr_1_1G64950 | -
rxn07654 | O2, oxygen + (9Z,12Z,15Z)-Octadecatrienoic acid -> 9(S)-HPOT | chloroplast | - | ATKyr_1_3G41030 | -

Genes: ATKyr_1_1G60260, ATKyr_1_1G64950, ATKyr_1_3G41030

Subsystem: MetaCyc:alpha-linolenate metabolites biosynthesis